A KEGG organism pathway
Organism: Glossina fuscipes (tsetse fly) (Eukaryotes > Animals > Insects > Diptera)
Derived from the reference map by orthology, which does not show that the pathway is active here.

## Reaction sequence 1
1. Acetyl-[acyl-carrier protein] + Malonyl-[acyl-carrier protein] => Acetoacetyl-[acp]. Acetyl-[acyl-carrier protein] + Malonyl-[acyl-carrier protein] <=> Acetoacetyl-[acp] + CO2 + Acyl-carrier protein (R04355, EC 2.3.1.179, 2.3.1.85). Catalysed by fatty acid synthase, animal type: FASN1 (119632778), FASN3 (119639153); 3-oxoacyl-[acyl-carrier-protein] synthase II: 119643197.
2. Acetoacetyl-[acp] => (3R)-3-Hydroxybutanoyl-[acyl-carrier protein]. (3R)-3-Hydroxybutanoyl-[acyl-carrier protein] + NADP+ <=> Acetoacetyl-[acp] + NADPH + H+ (R04533, EC 2.3.1.85). Catalysed by fatty acid synthase, animal type: FASN1, FASN3.
3. (3R)-3-Hydroxybutanoyl-[acyl-carrier protein] => But-2-enoyl-[acyl-carrier protein]. (3R)-3-Hydroxybutanoyl-[acyl-carrier protein] <=> But-2-enoyl-[acyl-carrier protein] + H2O (R04428, EC 2.3.1.85). Catalysed by fatty acid synthase, animal type: FASN1, FASN3.
4. But-2-enoyl-[acyl-carrier protein] => Butyryl-[acp]. Butyryl-[acp] + NADP+ <=> But-2-enoyl-[acyl-carrier protein] + NADPH + H+ (R04430, EC 2.3.1.85, 1.3.1.-). Catalysed by fatty acid synthase, animal type: FASN1, FASN3; mitochondrial enoyl-[acyl-carrier protein] reductase / trans-2-enoyl-CoA reductase: 119635774, 119644491, 119644499.
5. Butyryl-[acp] + Malonyl-[acyl-carrier protein] => 3-Oxohexanoyl-[acp]. Butyryl-[acp] + Malonyl-[acyl-carrier protein] <=> 3-Oxohexanoyl-[acp] + CO2 + Acyl-carrier protein (R04952, EC 2.3.1.179, 2.3.1.85). Catalysed by fatty acid synthase, animal type: FASN1, FASN3; 3-oxoacyl-[acyl-carrier-protein] synthase II: 119643197.
6. 3-Oxohexanoyl-[acp] => (3R)-3-Hydroxyhexanoyl-[acyl-carrier protein]. (3R)-3-Hydroxyhexanoyl-[acyl-carrier protein] + NADP+ <=> 3-Oxohexanoyl-[acp] + NADPH + H+ (R04953, EC 2.3.1.85). Catalysed by fatty acid synthase, animal type: FASN1, FASN3.
7. (3R)-3-Hydroxyhexanoyl-[acyl-carrier protein] => trans-Hex-2-enoyl-[acp]. (3R)-3-Hydroxyhexanoyl-[acyl-carrier protein] <=> trans-Hex-2-enoyl-[acp] + H2O (R04954, EC 2.3.1.85). Catalysed by fatty acid synthase, animal type: FASN1, FASN3.
8. trans-Hex-2-enoyl-[acp] => Hexanoyl-[acp]. Hexanoyl-[acp] + NADP+ <=> trans-Hex-2-enoyl-[acp] + NADPH + H+ (R04956, EC 2.3.1.85, 1.3.1.-). Catalysed by fatty acid synthase, animal type: FASN1, FASN3; mitochondrial enoyl-[acyl-carrier protein] reductase / trans-2-enoyl-CoA reductase: 119635774, 119644491, 119644499.
9. Hexanoyl-[acp] + Malonyl-[acyl-carrier protein] => 3-Oxooctanoyl-[acp]. Hexanoyl-[acp] + Malonyl-[acyl-carrier protein] <=> 3-Oxooctanoyl-[acp] + CO2 + Acyl-carrier protein (R04957, EC 2.3.1.179, 2.3.1.85). Catalysed by fatty acid synthase, animal type: FASN1, FASN3; 3-oxoacyl-[acyl-carrier-protein] synthase II: 119643197.
10. 3-Oxooctanoyl-[acp] => (3R)-3-Hydroxyoctanoyl-[acyl-carrier protein]. (3R)-3-Hydroxyoctanoyl-[acyl-carrier protein] + NADP+ <=> 3-Oxooctanoyl-[acp] + NADPH + H+ (R04536, EC 2.3.1.85). Catalysed by fatty acid synthase, animal type: FASN1, FASN3.
11. (3R)-3-Hydroxyoctanoyl-[acyl-carrier protein] => trans-Oct-2-enoyl-[acp]. (3R)-3-Hydroxyoctanoyl-[acyl-carrier protein] <=> trans-Oct-2-enoyl-[acp] + H2O (R04537, EC 2.3.1.85). Catalysed by fatty acid synthase, animal type: FASN1, FASN3.
12. trans-Oct-2-enoyl-[acp] => Octanoyl-[acp]. Octanoyl-[acp] + NADP+ <=> trans-Oct-2-enoyl-[acp] + NADPH + H+ (R04959, EC 2.3.1.85, 1.3.1.-). Catalysed by fatty acid synthase, animal type: FASN1, FASN3; mitochondrial enoyl-[acyl-carrier protein] reductase / trans-2-enoyl-CoA reductase: 119635774, 119644491, 119644499.
13. Octanoyl-[acp] + Malonyl-[acyl-carrier protein] => 3-Oxodecanoyl-[acp]. Octanoyl-[acp] + Malonyl-[acyl-carrier protein] <=> 3-Oxodecanoyl-[acp] + CO2 + Acyl-carrier protein (R04960, EC 2.3.1.179, 2.3.1.85). Catalysed by fatty acid synthase, animal type: FASN1, FASN3; 3-oxoacyl-[acyl-carrier-protein] synthase II: 119643197.
14. 3-Oxodecanoyl-[acp] => (3R)-3-Hydroxydecanoyl-[acyl-carrier protein]. (3R)-3-Hydroxydecanoyl-[acyl-carrier protein] + NADP+ <=> 3-Oxodecanoyl-[acp] + NADPH (R04534, EC 2.3.1.85). Catalysed by fatty acid synthase, animal type: FASN1, FASN3.
15. (3R)-3-Hydroxydecanoyl-[acyl-carrier protein] => trans-Dec-2-enoyl-[acp]. (3R)-3-Hydroxydecanoyl-[acyl-carrier protein] <=> trans-Dec-2-enoyl-[acp] + H2O (R04535, EC 2.3.1.85). Catalysed by fatty acid synthase, animal type: FASN1, FASN3.
16. trans-Dec-2-enoyl-[acp] => Decanoyl-[acp]. Decanoyl-[acp] + NADP+ <=> trans-Dec-2-enoyl-[acp] + NADPH + H+ (R04962, EC 2.3.1.85, 1.3.1.-). Catalysed by fatty acid synthase, animal type: FASN1, FASN3; mitochondrial enoyl-[acyl-carrier protein] reductase / trans-2-enoyl-CoA reductase: 119635774, 119644491, 119644499.
17. Decanoyl-[acp] + Malonyl-[acyl-carrier protein] => 3-Oxododecanoyl-[acp]. Decanoyl-[acp] + Malonyl-[acyl-carrier protein] <=> 3-Oxododecanoyl-[acp] + CO2 + Acyl-carrier protein (R04963, EC 2.3.1.179, 2.3.1.85). Catalysed by fatty acid synthase, animal type: FASN1, FASN3; 3-oxoacyl-[acyl-carrier-protein] synthase II: 119643197.
18. 3-Oxododecanoyl-[acp] => (3R)-3-Hydroxydodecanoyl-[acyl-carrier protein]. (3R)-3-Hydroxydodecanoyl-[acyl-carrier protein] + NADP+ <=> 3-Oxododecanoyl-[acp] + NADPH + H+ (R04964, EC 2.3.1.85). Catalysed by fatty acid synthase, animal type: FASN1, FASN3.
19. (3R)-3-Hydroxydodecanoyl-[acyl-carrier protein] => trans-Dodec-2-enoyl-[acp]. (3R)-3-Hydroxydodecanoyl-[acyl-carrier protein] <=> trans-Dodec-2-enoyl-[acp] + H2O (R04965, EC 2.3.1.85). Catalysed by fatty acid synthase, animal type: FASN1, FASN3.
20. trans-Dodec-2-enoyl-[acp] => Dodecanoyl-[acyl-carrier protein]. Dodecanoyl-[acyl-carrier protein] + NADP+ <=> trans-Dodec-2-enoyl-[acp] + NADPH + H+ (R04725, EC 2.3.1.85, 1.3.1.-). Catalysed by fatty acid synthase, animal type: FASN1, FASN3; mitochondrial enoyl-[acyl-carrier protein] reductase / trans-2-enoyl-CoA reductase: 119635774, 119644491, 119644499.
21. Dodecanoyl-[acyl-carrier protein] + Malonyl-[acyl-carrier protein] => 3-Oxotetradecanoyl-[acp]. Dodecanoyl-[acyl-carrier protein] + Malonyl-[acyl-carrier protein] <=> 3-Oxotetradecanoyl-[acp] + CO2 + Acyl-carrier protein (R04726, EC 2.3.1.179, 2.3.1.85). Catalysed by fatty acid synthase, animal type: FASN1, FASN3; 3-oxoacyl-[acyl-carrier-protein] synthase II: 119643197.
22. 3-Oxotetradecanoyl-[acp] => (3R)-3-Hydroxytetradecanoyl-[acyl-carrier protein]. (3R)-3-Hydroxytetradecanoyl-[acyl-carrier protein] + NADP+ <=> 3-Oxotetradecanoyl-[acp] + NADPH + H+ (R04566, EC 2.3.1.85). Catalysed by fatty acid synthase, animal type: FASN1, FASN3.
23. (3R)-3-Hydroxytetradecanoyl-[acyl-carrier protein] => trans-Tetradec-2-enoyl-[acp]. (3R)-3-Hydroxytetradecanoyl-[acyl-carrier protein] <=> trans-Tetradec-2-enoyl-[acp] + H2O (R04568, EC 2.3.1.85). Catalysed by fatty acid synthase, animal type: FASN1, FASN3.
24. trans-Tetradec-2-enoyl-[acp] => Tetradecanoyl-[acp]. Tetradecanoyl-[acp] + NADP+ <=> trans-Tetradec-2-enoyl-[acp] + NADPH + H+ (R04967, EC 2.3.1.85, 1.3.1.-). Catalysed by fatty acid synthase, animal type: FASN1, FASN3; mitochondrial enoyl-[acyl-carrier protein] reductase / trans-2-enoyl-CoA reductase: 119635774, 119644491, 119644499.
25. Tetradecanoyl-[acp] + Malonyl-[acyl-carrier protein] => 3-Oxohexadecanoyl-[acp]. Tetradecanoyl-[acp] + Malonyl-[acyl-carrier protein] <=> 3-Oxohexadecanoyl-[acp] + CO2 + Acyl-carrier protein (R04968, EC 2.3.1.179, 2.3.1.85). Catalysed by fatty acid synthase, animal type: FASN1, FASN3; 3-oxoacyl-[acyl-carrier-protein] synthase II: 119643197.
26. 3-Oxohexadecanoyl-[acp] => (3R)-3-Hydroxypalmitoyl-[acyl-carrier protein]. (3R)-3-Hydroxypalmitoyl-[acyl-carrier protein] + NADP+ <=> 3-Oxohexadecanoyl-[acp] + NADPH + H+ (R04543, EC 2.3.1.85). Catalysed by fatty acid synthase, animal type: FASN1, FASN3.
27. (3R)-3-Hydroxypalmitoyl-[acyl-carrier protein] => trans-Hexadec-2-enoyl-[acp]. (3R)-3-Hydroxypalmitoyl-[acyl-carrier protein] <=> trans-Hexadec-2-enoyl-[acp] + H2O (R04544, EC 2.3.1.85). Catalysed by fatty acid synthase, animal type: FASN1, FASN3.
28. trans-Hexadec-2-enoyl-[acp] => Hexadecanoyl-[acp]. Hexadecanoyl-[acp] + NADP+ <=> trans-Hexadec-2-enoyl-[acp] + NADPH + H+ (R04970, EC 2.3.1.85, 1.3.1.-). Catalysed by fatty acid synthase, animal type: FASN1, FASN3; mitochondrial enoyl-[acyl-carrier protein] reductase / trans-2-enoyl-CoA reductase: 119635774, 119644491, 119644499.

## Reaction sequence 2 (genes listed for only part of it)
1. Palmitoyl-CoA => trans-Hexadec-2-enoyl-CoA. Palmitoyl-CoA + FAD <=> trans-Hexadec-2-enoyl-CoA + FADH2 (R01279, EC 1.3.3.6, 1.3.8.7, 1.3.8.9). Catalysed by acyl-CoA oxidase: Acox3 (119633181), 119640308, 119640365; acyl-CoA dehydrogenase: Mcad (119631849); very long chain acyl-CoA dehydrogenase: Acadvl (119642989).
2. trans-Hexadec-2-enoyl-CoA <=> (S)-3-Hydroxyhexadecanoyl-CoA. (S)-3-Hydroxyhexadecanoyl-CoA <=> trans-Hexadec-2-enoyl-CoA + H2O (R04738, EC 4.2.1.17). Catalysed by enoyl-CoA hydratase: Echs1 (119644497); enoyl-CoA hydratase / long-chain 3-hydroxyacyl-CoA dehydrogenase: Mtpalpha (119633174).
3. (S)-3-Hydroxyhexadecanoyl-CoA <=> 3-Oxopalmitoyl-CoA. (S)-3-Hydroxyhexadecanoyl-CoA + NAD+ <=> 3-Oxopalmitoyl-CoA + NADH + H+ (R04737, EC 1.1.1.211). Catalysed by enoyl-CoA hydratase / long-chain 3-hydroxyacyl-CoA dehydrogenase: Mtpalpha.
4. 3-Oxopalmitoyl-CoA <=> Tetradecanoyl-CoA + Acetyl-CoA. Tetradecanoyl-CoA + Acetyl-CoA <=> CoA + 3-Oxopalmitoyl-CoA (R03991, EC 2.3.1.16). Catalysed by acetyl-CoA acyltransferase 2: yip2 (119633249); acetyl-CoA acyltransferase: Mtpbeta (119640252).
5. Tetradecanoyl-CoA => trans-Tetradec-2-enoyl-CoA. Tetradecanoyl-CoA + FAD <=> trans-Tetradec-2-enoyl-CoA + FADH2 (R03990, EC 1.3.3.6, 1.3.8.7, 1.3.8.9). Catalysed by acyl-CoA oxidase: Acox3, 119640308, 119640365; acyl-CoA dehydrogenase: Mcad; very long chain acyl-CoA dehydrogenase: Acadvl.
6. trans-Tetradec-2-enoyl-CoA <=> (S)-3-Hydroxytetradecanoyl-CoA. (S)-3-Hydroxytetradecanoyl-CoA <=> trans-Tetradec-2-enoyl-CoA + H2O (R04740, EC 4.2.1.17). Catalysed by enoyl-CoA hydratase: Echs1; enoyl-CoA hydratase / long-chain 3-hydroxyacyl-CoA dehydrogenase: Mtpalpha.
7. (S)-3-Hydroxytetradecanoyl-CoA <=> 3-Oxotetradecanoyl-CoA. (S)-3-Hydroxytetradecanoyl-CoA + NAD+ <=> 3-Oxotetradecanoyl-CoA + NADH (R04739, EC 1.1.1.211). Catalysed by enoyl-CoA hydratase / long-chain 3-hydroxyacyl-CoA dehydrogenase: Mtpalpha.
8. 3-Oxotetradecanoyl-CoA <=> Lauroyl-CoA + Acetyl-CoA. Lauroyl-CoA + Acetyl-CoA <=> CoA + 3-Oxotetradecanoyl-CoA (R03858, EC 2.3.1.16). Catalysed by acetyl-CoA acyltransferase 2: yip2; acetyl-CoA acyltransferase: Mtpbeta.
9. Lauroyl-CoA => 2-trans-Dodecenoyl-CoA. Lauroyl-CoA + FAD <=> 2-trans-Dodecenoyl-CoA + FADH2 (R03857, EC 1.3.3.6, 1.3.8.7). Catalysed by acyl-CoA oxidase: Acox3, 119640308, 119640365; acyl-CoA dehydrogenase: Mcad.
10. 2-trans-Dodecenoyl-CoA <=> (S)-3-Hydroxydodecanoyl-CoA. (S)-3-Hydroxydodecanoyl-CoA <=> 2-trans-Dodecenoyl-CoA + H2O (R04170, EC 4.2.1.17). Catalysed by enoyl-CoA hydratase: Echs1; enoyl-CoA hydratase / long-chain 3-hydroxyacyl-CoA dehydrogenase: Mtpalpha.
11. (S)-3-Hydroxydodecanoyl-CoA <=> 3-Oxododecanoyl-CoA. (S)-3-Hydroxydodecanoyl-CoA + NAD+ <=> 3-Oxododecanoyl-CoA + NADH + H+ (R04741, EC 1.1.1.211). Catalysed by enoyl-CoA hydratase / long-chain 3-hydroxyacyl-CoA dehydrogenase: Mtpalpha.
12. 3-Oxododecanoyl-CoA <=> Decanoyl-CoA + Acetyl-CoA. Decanoyl-CoA + Acetyl-CoA <=> CoA + 3-Oxododecanoyl-CoA (R04742, EC 2.3.1.16). Catalysed by acetyl-CoA acyltransferase 2: yip2; acetyl-CoA acyltransferase: Mtpbeta.
13. Decanoyl-CoA => trans-Dec-2-enoyl-CoA. Decanoyl-CoA + FAD <=> trans-Dec-2-enoyl-CoA + FADH2 (R04754, EC 1.3.3.6, 1.3.8.7). Catalysed by acyl-CoA oxidase: Acox3, 119640308, 119640365; acyl-CoA dehydrogenase: Mcad.
14. trans-Dec-2-enoyl-CoA <=> (S)-Hydroxydecanoyl-CoA. (S)-Hydroxydecanoyl-CoA <=> trans-Dec-2-enoyl-CoA + H2O (R04744, EC 4.2.1.17). Catalysed by enoyl-CoA hydratase: Echs1; enoyl-CoA hydratase / long-chain 3-hydroxyacyl-CoA dehydrogenase: Mtpalpha.
15. (S)-Hydroxydecanoyl-CoA <=> 3-Oxodecanoyl-CoA. (S)-Hydroxydecanoyl-CoA + NAD+ <=> 3-Oxodecanoyl-CoA + NADH + H+ (R04743, EC 1.1.1.211). Catalysed by enoyl-CoA hydratase / long-chain 3-hydroxyacyl-CoA dehydrogenase: Mtpalpha.
16. 3-Oxodecanoyl-CoA <=> Octanoyl-CoA + Acetyl-CoA. Octanoyl-CoA + Acetyl-CoA <=> CoA + 3-Oxodecanoyl-CoA (R03778, EC 2.3.1.16). Catalysed by acetyl-CoA acyltransferase 2: yip2; acetyl-CoA acyltransferase: Mtpbeta.
17. Octanoyl-CoA => trans-Oct-2-enoyl-CoA. Octanoyl-CoA + FAD <=> trans-Oct-2-enoyl-CoA + FADH2 (R03777, EC 1.3.3.6, 1.3.8.7). Catalysed by acyl-CoA oxidase: Acox3, 119640308, 119640365; acyl-CoA dehydrogenase: Mcad.
18. trans-Oct-2-enoyl-CoA <=> (S)-3-Hydroxyoctanoyl-CoA. (S)-3-Hydroxyoctanoyl-CoA <=> trans-Oct-2-enoyl-CoA + H2O (R04746, EC 4.2.1.17). Catalysed by enoyl-CoA hydratase: Echs1; enoyl-CoA hydratase / long-chain 3-hydroxyacyl-CoA dehydrogenase: Mtpalpha.
19. (S)-3-Hydroxyoctanoyl-CoA <=> 3-Oxooctanoyl-CoA. (S)-3-Hydroxyoctanoyl-CoA + NAD+ <=> 3-Oxooctanoyl-CoA + NADH + H+ (R04745, EC 1.1.1.211). Catalysed by enoyl-CoA hydratase / long-chain 3-hydroxyacyl-CoA dehydrogenase: Mtpalpha.
20. 3-Oxooctanoyl-CoA <=> Hexanoyl-CoA + Acetyl-CoA. Hexanoyl-CoA + Acetyl-CoA <=> CoA + 3-Oxooctanoyl-CoA (R04747, EC 2.3.1.16). Catalysed by acetyl-CoA acyltransferase 2: yip2; acetyl-CoA acyltransferase: Mtpbeta.
21. Hexanoyl-CoA => trans-Hex-2-enoyl-CoA. Hexanoyl-CoA + FAD <=> trans-Hex-2-enoyl-CoA + FADH2 (R04751, EC 1.3.3.6, 1.3.8.1, 1.3.8.5, 1.3.8.7). Catalysed by acyl-CoA oxidase: Acox3, 119640308, 119640365; butyryl-CoA dehydrogenase: Arc42 (119639394); acyl-CoA dehydrogenase: Mcad; short-chain 2-methylacyl-CoA dehydrogenase: 119631407.
22. trans-Hex-2-enoyl-CoA <=> (S)-Hydroxyhexanoyl-CoA. (S)-Hydroxyhexanoyl-CoA <=> trans-Hex-2-enoyl-CoA + H2O (R04749, EC 4.2.1.17). Catalysed by enoyl-CoA hydratase: Echs1; enoyl-CoA hydratase / long-chain 3-hydroxyacyl-CoA dehydrogenase: Mtpalpha.
23. (S)-Hydroxyhexanoyl-CoA <=> 3-Oxohexanoyl-CoA. (S)-Hydroxyhexanoyl-CoA + NAD+ <=> 3-Oxohexanoyl-CoA + NADH + H+ (R04748, EC 1.1.1.211). Catalysed by enoyl-CoA hydratase / long-chain 3-hydroxyacyl-CoA dehydrogenase: Mtpalpha.
24. 3-Oxohexanoyl-CoA <=> Butanoyl-CoA + Acetyl-CoA. Acetyl-CoA + Butanoyl-CoA <=> CoA + 3-Oxohexanoyl-CoA (R01177, EC 2.3.1.16, 2.3.1.9). Catalysed by acetyl-CoA C-acetyltransferase: Acat2 (119632571), Acat1 (119637104); acetyl-CoA acyltransferase 2: yip2; acetyl-CoA acyltransferase: Mtpbeta.
25. Butanoyl-CoA <=> Crotonoyl-CoA. Butanoyl-CoA + FAD <=> FADH2 + Crotonoyl-CoA (R01175, EC 1.3.3.6, 1.3.8.1, 1.3.8.7). Catalysed by acyl-CoA oxidase: Acox3, 119640308, 119640365; butyryl-CoA dehydrogenase: Arc42; acyl-CoA dehydrogenase: Mcad; short-chain 2-methylacyl-CoA dehydrogenase: 119631407.
26. Crotonoyl-CoA <=> (S)-3-Hydroxybutanoyl-CoA. (S)-3-Hydroxybutanoyl-CoA <=> Crotonoyl-CoA + H2O (R03026, EC 4.2.1.17). Catalysed by enoyl-CoA hydratase: Echs1; enoyl-CoA hydratase / long-chain 3-hydroxyacyl-CoA dehydrogenase: Mtpalpha.
27. (S)-3-Hydroxybutanoyl-CoA <=> Acetoacetyl-CoA. Reaction R01975. No gene is listed for this step.
28. Acetoacetyl-CoA <=> Acetyl-CoA. 2 Acetyl-CoA <=> CoA + Acetoacetyl-CoA (R00238, EC 2.3.1.16, 2.3.1.9). Catalysed by acetyl-CoA C-acetyltransferase: Acat2, Acat1; acetyl-CoA acyltransferase 2: yip2; acetyl-CoA acyltransferase: Mtpbeta.

## Reaction sequence 3
1. Acyl-CoA + Acetyl-CoA => 3-Oxoacyl-CoA. Acyl-CoA + Acetyl-CoA <=> CoA + 3-Oxoacyl-CoA (R00391, EC 2.3.1.16). Catalysed by acetyl-CoA acyltransferase 2: yip2; acetyl-CoA acyltransferase: Mtpbeta.
2. 3-Oxoacyl-CoA => (3S)-3-Hydroxyacyl-CoA. (3S)-3-Hydroxyacyl-CoA + NAD+ <=> 3-Oxoacyl-CoA + NADH + H+ (R01778, EC 1.1.1.211). Catalysed by enoyl-CoA hydratase / long-chain 3-hydroxyacyl-CoA dehydrogenase: Mtpalpha.
3. (3S)-3-Hydroxyacyl-CoA => trans-2,3-Dehydroacyl-CoA. (3S)-3-Hydroxyacyl-CoA <=> trans-2,3-Dehydroacyl-CoA + H2O (R02685, EC 4.2.1.17). Catalysed by enoyl-CoA hydratase: Echs1; enoyl-CoA hydratase / long-chain 3-hydroxyacyl-CoA dehydrogenase: Mtpalpha.
4. trans-2,3-Dehydroacyl-CoA => Acyl-CoA. Acyl-CoA + NADP+ <=> trans-2,3-Dehydroacyl-CoA + NADPH + H+ (R07162, EC 1.3.1.38). Catalysed by mitochondrial enoyl-[acyl-carrier protein] reductase / trans-2-enoyl-CoA reductase: 119635774, 119644491, 119644499.
5. From the substrate of step 1: Butanoyl-CoA + Acetyl-CoA <=> 3-Oxohexanoyl-CoA. Reaction R01177 (Acat2, Acat1, yip2, Mtpbeta), as in step 24 of reaction sequence 2.
6. 3-Oxohexanoyl-CoA <=> (S)-Hydroxyhexanoyl-CoA. Reaction R04748 (Mtpalpha), as in step 23 of reaction sequence 2.
7. (S)-Hydroxyhexanoyl-CoA <=> trans-Hex-2-enoyl-CoA. Reaction R04749 (Echs1, Mtpalpha), as in step 22 of reaction sequence 2.
8. trans-Hex-2-enoyl-CoA => Hexanoyl-CoA. trans-Hex-2-enoyl-CoA + NADPH + H+ <=> Hexanoyl-CoA + NADP+ (R06985, EC 1.3.1.38). Catalysed by mitochondrial enoyl-[acyl-carrier protein] reductase / trans-2-enoyl-CoA reductase: 119635774, 119644491, 119644499.
9. Hexanoyl-CoA + Acetyl-CoA <=> 3-Oxooctanoyl-CoA. Reaction R04747 (yip2, Mtpbeta), as in step 20 of reaction sequence 2.
10. 3-Oxooctanoyl-CoA <=> (S)-3-Hydroxyoctanoyl-CoA. Reaction R04745 (Mtpalpha), as in step 19 of reaction sequence 2.
11. (S)-3-Hydroxyoctanoyl-CoA <=> trans-Oct-2-enoyl-CoA. Reaction R04746 (Echs1, Mtpalpha), as in step 18 of reaction sequence 2.
12. trans-Oct-2-enoyl-CoA => Octanoyl-CoA. Octanoyl-CoA + NADP+ <=> trans-Oct-2-enoyl-CoA + NADPH + H+ (R03776, EC 1.3.1.38). Catalysed by mitochondrial enoyl-[acyl-carrier protein] reductase / trans-2-enoyl-CoA reductase: 119635774, 119644491, 119644499.
13. Octanoyl-CoA + Acetyl-CoA <=> 3-Oxodecanoyl-CoA. Reaction R03778 (yip2, Mtpbeta), as in step 16 of reaction sequence 2.
14. 3-Oxodecanoyl-CoA <=> (S)-Hydroxydecanoyl-CoA. Reaction R04743 (Mtpalpha), as in step 15 of reaction sequence 2.
15. (S)-Hydroxydecanoyl-CoA <=> trans-Dec-2-enoyl-CoA. Reaction R04744 (Echs1, Mtpalpha), as in step 14 of reaction sequence 2.
16. trans-Dec-2-enoyl-CoA => Decanoyl-CoA. Decanoyl-CoA + NADP+ <=> trans-Dec-2-enoyl-CoA + NADPH + H+ (R04753, EC 1.3.1.38). Catalysed by mitochondrial enoyl-[acyl-carrier protein] reductase / trans-2-enoyl-CoA reductase: 119635774, 119644491, 119644499.
17. Decanoyl-CoA + Acetyl-CoA <=> 3-Oxododecanoyl-CoA. Reaction R04742 (yip2, Mtpbeta), as in step 12 of reaction sequence 2.
18. 3-Oxododecanoyl-CoA <=> (S)-3-Hydroxydodecanoyl-CoA. Reaction R04741 (Mtpalpha), as in step 11 of reaction sequence 2.
19. (S)-3-Hydroxydodecanoyl-CoA <=> 2-trans-Dodecenoyl-CoA. Reaction R04170 (Echs1, Mtpalpha), as in step 10 of reaction sequence 2.
20. 2-trans-Dodecenoyl-CoA => Lauroyl-CoA. Lauroyl-CoA + NADP+ <=> 2-trans-Dodecenoyl-CoA + NADPH + H+ (R03856, EC 1.3.1.38). Catalysed by mitochondrial enoyl-[acyl-carrier protein] reductase / trans-2-enoyl-CoA reductase: 119635774, 119644491, 119644499.
21. Lauroyl-CoA + Acetyl-CoA <=> 3-Oxotetradecanoyl-CoA. Reaction R03858 (yip2, Mtpbeta), as in step 8 of reaction sequence 2.
22. 3-Oxotetradecanoyl-CoA <=> (S)-3-Hydroxytetradecanoyl-CoA. Reaction R04739 (Mtpalpha), as in step 7 of reaction sequence 2.
23. (S)-3-Hydroxytetradecanoyl-CoA <=> trans-Tetradec-2-enoyl-CoA. Reaction R04740 (Echs1, Mtpalpha), as in step 6 of reaction sequence 2.
24. trans-Tetradec-2-enoyl-CoA => Tetradecanoyl-CoA. Tetradecanoyl-CoA + NADP+ <=> trans-Tetradec-2-enoyl-CoA + NADPH + H+ (R03989, EC 1.3.1.38). Catalysed by mitochondrial enoyl-[acyl-carrier protein] reductase / trans-2-enoyl-CoA reductase: 119635774, 119644491, 119644499.
25. Tetradecanoyl-CoA + Acetyl-CoA <=> 3-Oxopalmitoyl-CoA. Reaction R03991 (yip2, Mtpbeta), as in step 4 of reaction sequence 2.
26. 3-Oxopalmitoyl-CoA <=> (S)-3-Hydroxyhexadecanoyl-CoA. Reaction R04737 (Mtpalpha), as in step 3 of reaction sequence 2.
27. (S)-3-Hydroxyhexadecanoyl-CoA <=> trans-Hexadec-2-enoyl-CoA. Reaction R04738 (Echs1, Mtpalpha), as in step 2 of reaction sequence 2.
28. trans-Hexadec-2-enoyl-CoA => Palmitoyl-CoA. Palmitoyl-CoA + NADP+ <=> trans-Hexadec-2-enoyl-CoA + NADPH + H+ (R01278, EC 1.3.1.38). Catalysed by mitochondrial enoyl-[acyl-carrier protein] reductase / trans-2-enoyl-CoA reductase: 119635774, 119644491, 119644499.

## Reaction sequence 4
1. (6Z,9Z,12Z,15Z,18Z,21Z)-Tetracosahexaenoyl-CoA => (2E,6Z,9Z,12Z,15Z,18Z,21Z)-Tetracosaheptaenoyl-CoA. (6Z,9Z,12Z,15Z,18Z,21Z)-Tetracosahexaenoyl-CoA + Oxygen <=> (2E,6Z,9Z,12Z,15Z,18Z,21Z)-Tetracosaheptaenoyl-CoA + Hydrogen peroxide (R07934, EC 1.3.3.6). Catalysed by acyl-CoA oxidase: Acox3, 119640308, 119640365.
2. (2E,6Z,9Z,12Z,15Z,18Z,21Z)-Tetracosaheptaenoyl-CoA => (3R,6Z,9Z,12Z,15Z,18Z,21Z)-3-Hydroxytetracosahexaenoyl-CoA. (3R,6Z,9Z,12Z,15Z,18Z,21Z)-3-Hydroxytetracosahexaenoyl-CoA <=> (2E,6Z,9Z,12Z,15Z,18Z,21Z)-Tetracosaheptaenoyl-CoA + H2O (R07935, EC 4.2.1.119). Catalysed by (3R)-3-hydroxyacyl-CoA dehydrogenase / 3a,7a,12a-trihydroxy-5b-cholest-24-enoyl-CoA hydratase / enoyl-CoA hydratase 2: Mfe2 (119645347).
3. (3R,6Z,9Z,12Z,15Z,18Z,21Z)-3-Hydroxytetracosahexaenoyl-CoA => (6Z,9Z,12Z,15Z,18Z,21Z)-3-Oxotetracosahexaenoyl-CoA. (3R,6Z,9Z,12Z,15Z,18Z,21Z)-3-Hydroxytetracosahexaenoyl-CoA + NAD+ <=> (6Z,9Z,12Z,15Z,18Z,21Z)-3-Oxotetracosahexaenoyl-CoA + NADH + H+ (R07936, EC 1.1.1.-). Catalysed by (3R)-3-hydroxyacyl-CoA dehydrogenase / 3a,7a,12a-trihydroxy-5b-cholest-24-enoyl-CoA hydratase / enoyl-CoA hydratase 2: Mfe2.
4. (6Z,9Z,12Z,15Z,18Z,21Z)-3-Oxotetracosahexaenoyl-CoA => (4Z,7Z,10Z,13Z,16Z,19Z)-Docosahexaenoyl-CoA. (4Z,7Z,10Z,13Z,16Z,19Z)-Docosahexaenoyl-CoA + Acetyl-CoA <=> CoA + (6Z,9Z,12Z,15Z,18Z,21Z)-3-Oxotetracosahexaenoyl-CoA (R07937, EC 2.3.1.176). Catalysed by sterol carrier protein 2: ScpX (119634197).
5. New starting compound: (6Z,9Z,12Z,15Z,18Z)-Tetracosapentaenoyl-CoA => (2E,6Z,9Z,12Z,15Z,18Z)-Tetracosahexaenoyl-CoA. (6Z,9Z,12Z,15Z,18Z)-Tetracosapentaenoyl-CoA + Oxygen <=> (2E,6Z,9Z,12Z,15Z,18Z)-Tetracosahexaenoyl-CoA + Hydrogen peroxide (R07950, EC 1.3.3.6). Catalysed by acyl-CoA oxidase: Acox3, 119640308, 119640365.
6. (2E,6Z,9Z,12Z,15Z,18Z)-Tetracosahexaenoyl-CoA => (3R,6Z,9Z,12Z,15Z,18Z)-3-Hydroxytetracosapentaenoyl-CoA. (3R,6Z,9Z,12Z,15Z,18Z)-3-Hydroxytetracosapentaenoyl-CoA <=> (2E,6Z,9Z,12Z,15Z,18Z)-Tetracosahexaenoyl-CoA + H2O (R07951, EC 4.2.1.119). Catalysed by (3R)-3-hydroxyacyl-CoA dehydrogenase / 3a,7a,12a-trihydroxy-5b-cholest-24-enoyl-CoA hydratase / enoyl-CoA hydratase 2: Mfe2.
7. (3R,6Z,9Z,12Z,15Z,18Z)-3-Hydroxytetracosapentaenoyl-CoA => (6Z,9Z,12Z,15Z,18Z)-3-Oxotetracosapentaenoyl-CoA. (3R,6Z,9Z,12Z,15Z,18Z)-3-Hydroxytetracosapentaenoyl-CoA + NAD+ <=> (6Z,9Z,12Z,15Z,18Z)-3-Oxotetracosapentaenoyl-CoA + NADH + H+ (R07952, EC 1.1.1.-). Catalysed by (3R)-3-hydroxyacyl-CoA dehydrogenase / 3a,7a,12a-trihydroxy-5b-cholest-24-enoyl-CoA hydratase / enoyl-CoA hydratase 2: Mfe2.
8. (6Z,9Z,12Z,15Z,18Z)-3-Oxotetracosapentaenoyl-CoA => (4Z,7Z,10Z,13Z,16Z)-Docosapentaenoyl-CoA. (4Z,7Z,10Z,13Z,16Z)-Docosapentaenoyl-CoA + Acetyl-CoA <=> CoA + (6Z,9Z,12Z,15Z,18Z)-3-Oxotetracosapentaenoyl-CoA (R07953, EC 2.3.1.176). Catalysed by sterol carrier protein 2: ScpX.

## Reaction sequence 5
1. Acetyl-CoA => Malonyl-CoA. ATP + Acetyl-CoA + HCO3- <=> ADP + Orthophosphate + Malonyl-CoA (R00742, EC 6.4.1.2). Catalysed by acetyl-CoA carboxylase / biotin carboxylase 1: ACC (119642849).
2. Malonyl-CoA => Malonyl-[acyl-carrier protein]. Malonyl-CoA + Acyl-carrier protein <=> CoA + Malonyl-[acyl-carrier protein] (R01626, EC 2.3.1.39, 2.3.1.85). Catalysed by [acyl-carrier-protein] S-malonyltransferase: beg (119645144); fatty acid synthase, animal type: FASN1, FASN3.
3. From the substrate of step 1: Acetyl-CoA => Acetyl-[acyl-carrier protein]. Acetyl-CoA + Acyl-carrier protein <=> CoA + Acetyl-[acyl-carrier protein] (R01624, EC 2.3.1.85). Catalysed by fatty acid synthase, animal type: FASN1, FASN3.
4. Acetyl-[acyl-carrier protein] + Malonyl-[acyl-carrier protein] => Acetoacetyl-[acp]. Reaction R04355 (FASN1, FASN3, 119643197), as in step 1 of reaction sequence 1.

## Further reactions
- Hexadecanoic acid => Palmitoyl-CoA. ATP + Hexadecanoic acid + CoA <=> AMP + Palmitoyl-CoA + Diphosphate (R01280, EC 6.2.1.3). Catalysed by long-chain-fatty-acid---CoA ligase: 119637768, Acsl (119638271); long-chain-fatty-acid---CoA ligase: bgm (119641090), 119644279, 119644340.
- Hexadecanoyl-[acp] => Hexadecanoic acid. Hexadecanoyl-[acp] + H2O <=> Acyl-carrier protein + Hexadecanoic acid (R01706, EC 2.3.1.85). Catalysed by fatty acid synthase, animal type: FASN1, FASN3.
- Hexadecanoyl-[acp] => 3-Oxostearoyl-[acp]. Hexadecanoyl-[acp] + Malonyl-[acyl-carrier protein] <=> 3-Oxostearoyl-[acp] + Acyl-carrier protein + CO2 (R07762, EC 2.3.1.179, 2.3.1.199). Catalysed by 3-oxoacyl-[acyl-carrier-protein] synthase II: 119643197; elongation of very long chain fatty acids protein 6: Baldspot (119637746).
- Palmitoyl-CoA => Hexadecanoic acid. Palmitoyl-CoA + H2O <=> CoA + Hexadecanoic acid (R01274, EC 3.1.2.22). Catalysed by palmitoyl-protein thioesterase: Ppt1 (119637686), Ppt2 (119642335).
- Palmitoyl-CoA => 3-Oxostearoyl-CoA. Malonyl-CoA + Palmitoyl-CoA <=> 3-Oxostearoyl-CoA + CoA + CO2 (R07758, EC 2.3.1.199). Catalysed by elongation of very long chain fatty acids protein 6: Baldspot.
- 3-Oxostearoyl-CoA => 3-Hydroxyoctadecanoyl-CoA. 3-Oxostearoyl-CoA + NADPH + H+ <=> 3-Hydroxyoctadecanoyl-CoA + NADP+ (R07759, EC 1.1.1.330). Catalysed by 17beta-estradiol 17-dehydrogenase / very-long-chain 3-oxoacyl-CoA reductase: spidey (119634842).
- 3-Hydroxyoctadecanoyl-CoA => (2E)-Octadecenoyl-CoA. 3-Hydroxyoctadecanoyl-CoA <=> (2E)-Octadecenoyl-CoA + H2O (R07760, EC 4.2.1.134). Catalysed by very-long-chain (3R)-3-hydroxyacyl-CoA dehydratase: Hacd2 (119634261), Hacd1 (119640376).
- (2E)-Octadecenoyl-CoA => Stearoyl-CoA. (2E)-Octadecenoyl-CoA + NADPH + H+ <=> Stearoyl-CoA + NADP+ (R07761, EC 1.3.1.93). Catalysed by very-long-chain enoyl-CoA reductase: Sc2 (119632065).
- Links Stearoyl-CoA and Oleoyl-CoA. Stearoyl-CoA + 2 Ferrocytochrome b5 + Oxygen + 2 H+ <=> Oleoyl-CoA + 2 Ferricytochrome b5 + 2 H2O (R02222, EC 1.14.19.1). Catalysed by stearoyl-CoA desaturase (Delta-9 desaturase): 119633758, 119640075, 119640109, 119640847, 119640870, 119640874, 119643891, 119643895.
- L-Palmitoylcarnitine => Palmitoyl-CoA. Palmitoyl-CoA + L-Carnitine <=> CoA + L-Palmitoylcarnitine (R01923, EC 2.3.1.21). Catalysed by carnitine O-palmitoyltransferase 1, liver isoform: whd (119638648); carnitine O-palmitoyltransferase 2: CPT2 (119633178).
- Malonate => Malonyl-CoA. ATP + Malonate + CoA <=> AMP + Diphosphate + Malonyl-CoA (R12300, EC 6.2.1.76, 6.2.1.-). Catalysed by malonyl-CoA/methylmalonyl-CoA synthetase: Acsf3 (119641294).

## Other genes on the map
- 119634349: elongation of very long chain fatty acids protein AAEL008004 isoform X1 [K10250; EC 2.3.1.199]
- 119634995: elongation of very long chain fatty acids protein [K10250; EC 2.3.1.199]
- Elovl7 (119635178): elongation of very long chain fatty acids protein isoform X1 [K10250; EC 2.3.1.199]
- 119632691: estradiol 17-beta-dehydrogenase 8 [K13370; EC 1.1.1.62, 1.1.1.239]

Name of this pathway: Fatty acid metabolism - Glossina fuscipes (tsetse fly)
KEGG pathway gfs01212
Class: Pathway map

## Modules complete in this genome
- beta-Oxidation, acyl-CoA synthesis (M00086)
- Fatty acid elongation in endoplasmic reticulum (M00415)
- Fatty acid biosynthesis, initiation (M00082)
- Fatty acid biosynthesis, elongation (M00083)
- Fatty acid elongation in mitochondria (M00085)
- beta-Oxidation (M00087)
- beta-Oxidation, peroxisome, VLCFA (M00861)

## Related pathways
- Citrate cycle (TCA cycle)
